485.9947 (emmamglass/PATHGENN): Xylene degradation
Organism: Neisseria gonorrhoeae
3 reactions and 2 genes.
The model file names no subsystems; reactions are grouped by the subsystem or pathway that their identifiers have in BiGG, VMH, KEGG or MetaCyc, so a group may be only a fragment of its pathway.
Gene identifiers with a prefix, such as ngo:NGO1048, appear to be sequence matches in KEGG and can belong to other species.

reaction | equation | compartment | EC | gene rule | PMID
rxn03690_c: 2-Hydroxy-5-Methyl-Cis,Cis-Muconate 2-Oxo-5-Methyl-Cis-Muconate Isomerase | 2-Hydroxy-5-methyl-cis,cis-muconate <=> 2-Oxo-5-methyl-cis-muconate | cytosol | 5.3.2.- | ngo:NGO1048 | -
rxn03607_c: 4-Methylcatechol:oxygen 2,3-oxidoreductase(decyclizing) | 4-Methylcatechol + O2 => 2-Hydroxy-5-methyl-cis,cis-muconic semialdehyde + H+ | cytosol | 1.13.11.2 | fam:OYT1_ch0909 | -
rxn02861_c: 3-Methylcatechol:oxygen 2,3-oxidoreductase(decyclizing) | 3-Methylcatechol + O2 => 2-Hydroxy-6-oxo-hept-2,4-dienoate + H+ | cytosol | 1.13.11.2 | fam:OYT1_ch0909 | -